One subsystem of AGORA2 Klebsiella pneumoniae 540 1460, a genome-scale metabolic model of Klebsiella pneumoniae 540 1460, version 2.01: 19 reactions and 27 genes.
Reactions are grouped by the subsystem they have in other AGORA2 strains.

reaction | equation | compartment | EC | gene rule | PMID
2-Oxo-2,5-dihydrofuran-5-acetate delta3-delat2-isomerase | Muconolactone ⇌ 5-Oxo-4,5-dihydrofuran-2-acetate | cytoplasm | 5.3.3.4 | J053_RS23650 | -
3-oxoadipate enol-lactone hydrolase | 5-Oxo-4,5-dihydrofuran-2-acetate + H2O → 3-Oxoadipate + H+ | cytoplasm | 3.1.1.24 | J053_RS00090 | -
4-oxalocrotonate tautomerase | 2-Hydroxymuconate ⇌ 4-Oxalocrotonate | cytoplasm | 5.3.2.6 | J053_RS24350 | -
protocatechuate 3,4-dioxygenase | Protocatechuate + O2 → 3-Carboxy-cis,cis-muconate + 2 H+ | cytoplasm | 1.13.11.3 | J053_RS23265 or J053_RS23270 | -
2-Carboxy-2,5-dihydro-5-oxofuran-2-acetate lyase (decyclizing) | 2-Carboxy-2,5-dihydro-5-oxofuran-2-acetate ⇌ 3-Carboxy-cis,cis-muconate + H+ | cytoplasm | 5.5.1.2 | J053_RS00095 or WP_071532361.1 | -
benzoate 1,2-dioxygenase | benzoate + H+ + NADH + O2 → cis-1,2-dihydroxycyclohexa-3,5-diene-1-carboxylate + NAD+ | cytoplasm | 1.14.12.10 | J053_RS23665 or J053_RS23660 or WP_004151769.1 | -
1,2-dihydrodihydroxybenzoate dehydrogenase | cis-1,2-dihydroxycyclohexa-3,5-diene-1-carboxylate + NAD+ → Catechol + CO2 + H+ + NADH | cytoplasm | 1.3.1.25 | J053_RS23675 or WP_002893888.1 | -
catechol 1,2-dioxygenase | Catechol + O2 → cis,cis-Muconate + H+ | cytoplasm | 1.13.11.1 | J053_RS23655 or WP_002906469.1 or WP_002906469.1 or J053_RS23655 | -
muconate cycloisomerase | cis,cis-Muconate + H+ ⇌ mucolactone | cytoplasm | 5.5.1.1 | J053_RS23645 or WP_004151233.1 | -
Benzoate 1,2-dioxygenase, NADP | benzoate + H+ + NADPH + O2 → cis-1,2-dihydroxycyclohexa-3,5-diene-1-carboxylate + NADP+ | cytoplasm | 1.14.12.10 | J053_RS23665 or J053_RS23660 or WP_004151769.1 | -
benzoate 1,2-dioxygenase | H+ + NADH + O2 + Toluate → cis-1,2-Dihydroxy-4-methylcyclohexa-3,5-diene-1-carboxylate + NAD+ | cytoplasm | - | J053_RS16830 | -
benzoylformate carboxy-lyase | Benzoylformate + H+ ⇌ Benzaldehyde + CO2 | cytoplasm | - | J053_RS16820 or J053_RS26410 | -
benzoate,NADH:oxygen oxidoreductase (1,2-hydroxylating) | benzoate + H+ + NADH + O2 → 1,2-Dihydroxycyclohexa-3,5-diene-1-carboxylate + NAD+ | cytoplasm | - | WP_004151769.1 | -
benzoate 1,2-dioxygenase | H+ + m-toluate + NADH + O2 → 1,6-Dihydroxy-5-methylcyclohexa-2,4-dienecarboxylate + NAD+ | cytoplasm | - | J053_RS16830 | -
4-Carboxy-2-hydroxymuconate semialdehyde Hydrolase | 4-Carboxy-2-hydroxymuconate semialdehyde + H2O ⇌ 4-Carboxy-2-oxo-4-pentenoate + Formate + H+ | cytoplasm | - | J053_RS02105 | -
4-carboxymuconolactone decarboxylase | 2-Carboxy-2,5-dihydro-5-oxofuran-2-acetate + H+ → 5-Oxo-4,5-dihydrofuran-2-acetate + CO2 | cytoplasm | 4.1.1.44 | J053_RS16540 or J053_RS01490 or WP_002882947.1 or J053_RS00085 or J053_RS11765 or WP_004143067.1 or WP_002916291.1 | -
catechol:oxygen 1,2-oxidoreductase | 3-Chlorocatechol + O2 ⇌ 2-Chloro-cis,cis-muconate + 2 H+ | cytoplasm | - | WP_002906469.1 or J053_RS23655 | -
catechol:oxygen 1,2-oxidoreductase | O2 + 3,4,6-Trichlorocatechol ⇌ 2 H+ + 2,3,5-Trichloro-cis,cis-muconate | cytoplasm | - | J053_RS23655 or WP_002906469.1 | -
catechol 1,2-dioxygenase | 4-Chlorocatechol + O2 ⇌ 3-Chloro-cis,cis-muconate + 2 H+ | cytoplasm | - | WP_002906469.1 or J053_RS23655 | -

Genes: J053_RS23650, J053_RS24350, J053_RS23265, J053_RS23270, J053_RS23665, J053_RS23660, WP_004151769.1, J053_RS23675, WP_002893888.1, J053_RS16830, J053_RS16820, J053_RS26410, J053_RS23655, WP_002906469.1, J053_RS02105, J053_RS16540, J053_RS01490, WP_002882947.1, J053_RS00085, J053_RS11765, WP_004143067.1, WP_002916291.1, J053_RS23645, WP_004151233.1, J053_RS00090, J053_RS00095, WP_071532361.1

Subsystem: Benzoate degradation